One subsystem of GintestinalisAssemblageADH (maureencarey/paradigm), a genome-scale metabolic model of an organism or community that the file does not name: 3 reactions.
The model file names no subsystems; reactions are grouped by the subsystem or pathway that their identifiers have in BiGG, VMH, KEGG or MetaCyc, so a group may be only a fragment of its pathway.

1. Glutathione peroxidase, EC 1.11.1.9
   2 Reduced glutathione + Hydrogen peroxide → Oxidized glutathione + 2 H2O  (extracellular space)

2. Glutathione peridoxase, EC 1.11.1.9
   2 Reduced glutathione + Hydrogen peroxide → Oxidized glutathione + 2 H2O  (cytosol)

3. Glutathione hydralase (periplasmic), EC 3.4.19.13
   Reduced glutathione + H2O → Cys Gly + L-Glutamate  (cytosol)

Subsystem: Glutathione metabolism